Glycolysis / Gluconeogenesis in Lactobacillus pasteurii DSM 23907 = CRBIP 24.76
Subsystem of Lactobacillus pasteurii DSM 23907 = CRBIP 24.76 (Tjmoutinho/Lactobacillus), a genome-scale metabolic model of Lactobacillus pasteurii DSM 23907 = CRBIP 24.76. It holds 21 reactions and 31 genes.
The model file names no subsystems; reactions are grouped by the subsystem or pathway that their identifiers have in BiGG, VMH, KEGG or MetaCyc, so a group may be only a fragment of its pathway.

1. ATP:oxaloacetate carboxy-lyase (transphosphorylating;phosphoenolpyruvate-forming) (rxn00247_c), EC 4.1.1.49
   ATP + Oxaloacetate => ADP + CO2 + Phosphoenolpyruvate  (cytosol)
   Genes: 1423790_._3_._peg_._790

2. ITP:oxaloacetate carboxy-lyase (adding ITP; phosphoenolpyruvate-forming) (rxn00519_c), EC 4.1.1.32
   Oxaloacetate + ITP <=> CO2 + Phosphoenolpyruvate + IDP  (cytosol)
   Genes: 1423790_._3_._peg_._344

3. ATP:pyruvate 2-O-phosphotransferase (rxn00148_c), EC 2.7.1.40
   ATP + Pyruvate <=> ADP + Phosphoenolpyruvate + H+  (cytosol)
   Genes: 1423790_._3_._peg_._330

4. 2-phospho-D-glycerate hydro-lyase (phosphoenolpyruvate-forming) (rxn00459_c), EC 4.2.1.11
   2-Phospho-D-glycerate <=> H2O + Phosphoenolpyruvate  (cytosol)
   Genes: 1423790_._3_._peg_._166

5. Salicin 6-phosphate glucohydrolase (rxn03482_c), EC 3.2.1.86
   H2O + Salicin-6P => beta-D-Glucose 6-phosphate + Saligenin  (cytosol)
   Genes: (1423790_._3_._peg_._1491 or 1423790_._3_._peg_._1516 or 1423790_._3_._peg_._1571 or 1423790_._3_._peg_._1578 or 1423790_._3_._peg_._1579 or 1423790_._3_._peg_._1613 or 1423790_._3_._peg_._1639 or 1423790_._3_._peg_._1812 or 1423790_._3_._peg_._351 or 1423790_._3_._peg_._690 or 1423790_._3_._peg_._770 or 1423790_._3_._peg_._917) or (1423790_._3_._peg_._1491 or 1423790_._3_._peg_._1516 or 1423790_._3_._peg_._1571 or 1423790_._3_._peg_._1578 or 1423790_._3_._peg_._1579 or 1423790_._3_._peg_._1613 or 1423790_._3_._peg_._1639 or 1423790_._3_._peg_._1812 or 1423790_._3_._peg_._351 or 1423790_._3_._peg_._690 or 1423790_._3_._peg_._770 or 1423790_._3_._peg_._917)

6. beta-D-Glucose 6-phosphate ketol-isomerase (rxn02380_c), EC 5.3.1.9
   beta-D-Glucose 6-phosphate <=> D-fructose-6-phosphate  (cytosol)
   Genes: 1423790_._3_._peg_._444

7. alpha-D-Glucose 6-phosphate ketol-isomerase (rxn01977_c), EC 5.1.3.15, 5.3.1.9
   D-glucose-6-phosphate <=> beta-D-Glucose 6-phosphate  (cytosol)
   Genes: 1423790_._3_._peg_._444

8. D-Glyceraldehyde-3-phosphate:NAD+ oxidoreductase(phosphorylating) (rxn00781_c), EC 1.2.1.12, 1.2.1.59
   NAD + Phosphate + Glyceraldehyde3-phosphate <=> NADH + H+ + 1,3-Bisphospho-D-glycerate  (cytosol)
   Genes: 1423790_._3_._peg_._493

9. ATP:3-phospho-D-glycerate 1-phosphotransferase (rxn01100_c), EC 2.7.2.3
   ATP + 3-Phosphoglycerate <=> ADP + 1,3-Bisphospho-D-glycerate  (cytosol)
   Genes: 1423790_._3_._peg_._492

10. GTP:oxaloacetate carboxy-lyase (adding GTP;phosphoenolpyruvate-forming) (rxn00305_c), EC 4.1.1.32
   Oxaloacetate + GTP => CO2 + GDP + Phosphoenolpyruvate  (cytosol)
   Genes: 1423790_._3_._peg_._344

11. (S)-Lactate:NAD+ oxidoreductase (rxn00499_c), EC 1.1.1.27
   NAD + L-Lactate <=> NADH + Pyruvate + H+  (cytosol)
   Genes: 1423790_._3_._peg_._951 or 1423790_._3_._peg_._951

12. pyruvate:thiamin diphosphate acetaldehydetransferase (decarboxylating) (rxn00011_c), EC 1.2.4.1, 2.2.1.6, 4.1.1.1
   Pyruvate + TPP + H+ => CO2 + 2-Hydroxyethyl-ThPP  (cytosol)
   Genes: 1423790_._3_._peg_._663 and 1423790_._3_._peg_._664

13. 2-(alpha-Hydroxyethyl)thiamine diphosphate:lipoamide (rxn02342_c), EC 1.2.4.1
   Lipoamide + 2-Hydroxyethyl-ThPP <=> TPP + S-Acetyldihydrolipoamide  (cytosol)
   Genes: 1423790_._3_._peg_._663 and 1423790_._3_._peg_._664

14. acetyl-CoA:enzyme N6-(dihydrolipoyl)lysine S-acetyltransferase (rxn01871_c), EC 2.3.1.12
   Acetyl-CoA + Dihydrolipoamide <=> CoA + S-Acetyldihydrolipoamide  (cytosol)
   Genes: 1423790_._3_._peg_._662

15. D-glyceraldehyde-3-phosphate aldose-ketose-isomerase (rxn00747_c), EC 5.3.1.1
   Glyceraldehyde3-phosphate <=> Glycerone-phosphate  (cytosol)
   Genes: 1423790_._3_._peg_._491

16. D-Glucose-1-phosphate:D-glucose-1-phosphate 6-phosphotransferase (rxn00705_c), EC 2.7.1.41
   2 H+ + 2 Glucose-1-phosphate <=> D-Glucose + alpha-D-glucose-1,6-biphosphate  (cytosol)
   Genes: 1423790_._3_._peg_._1556

17. D-glucose 1-epimerase (rxn01171_c), EC 5.1.3.3
   D-Glucose <=> beta-D-Glucose  (cytosol)
   Genes: 1423790_._3_._peg_._694

18. Arbutin 6-phosphate glucohydrolase (rxn03481_c), EC 3.2.1.86
   H2O + Arbutin-6P => Quinol + beta-D-Glucose 6-phosphate  (cytosol)
   Genes: (1423790_._3_._peg_._1491 or 1423790_._3_._peg_._1516 or 1423790_._3_._peg_._1571 or 1423790_._3_._peg_._1578 or 1423790_._3_._peg_._1579 or 1423790_._3_._peg_._1613 or 1423790_._3_._peg_._1639 or 1423790_._3_._peg_._1812 or 1423790_._3_._peg_._351 or 1423790_._3_._peg_._690 or 1423790_._3_._peg_._770 or 1423790_._3_._peg_._917) or (1423790_._3_._peg_._1491 or 1423790_._3_._peg_._1516 or 1423790_._3_._peg_._1571 or 1423790_._3_._peg_._1578 or 1423790_._3_._peg_._1579 or 1423790_._3_._peg_._1613 or 1423790_._3_._peg_._1639 or 1423790_._3_._peg_._1812 or 1423790_._3_._peg_._351 or 1423790_._3_._peg_._690 or 1423790_._3_._peg_._770 or 1423790_._3_._peg_._917)

19. 2-Phospho-D-glycerate 2,3-phosphomutase (rxn01106_c), EC 5.4.2.1, 5.4.2.11, 5.4.2.12
   2-Phospho-D-glycerate <=> 3-Phosphoglycerate  (cytosol)
   Genes: 1423790_._3_._peg_._1222 or 1423790_._3_._peg_._817

20. Ethanol:NAD+ oxidoreductase (rxn00543_c), EC 1.1.1.1, 1.1.1.71
   NAD + Ethanol <=> NADH + H+ + Acetaldehyde  (cytosol)
   Genes: (1423790_._3_._peg_._1822 or 1423790_._3_._peg_._792) or (1423790_._3_._peg_._1822 or 1423790_._3_._peg_._792)

21. alpha-D-Glucose 1-phosphate 1,6-phosphomutase (rxn00704_c), EC 5.4.2.2, 5.4.2.5
   Glucose-1-phosphate <=> D-glucose-6-phosphate  (cytosol)
   Genes: 1423790_._3_._peg_._1327

Genes: 1423790_._3_._peg_._790, 1423790_._3_._peg_._663, 1423790_._3_._peg_._664, 1423790_._3_._peg_._344, 1423790_._3_._peg_._330, 1423790_._3_._peg_._1491, 1423790_._3_._peg_._1516, 1423790_._3_._peg_._1571, 1423790_._3_._peg_._1578, 1423790_._3_._peg_._1579, 1423790_._3_._peg_._1613, 1423790_._3_._peg_._1639, 1423790_._3_._peg_._1812, 1423790_._3_._peg_._351, 1423790_._3_._peg_._690, 1423790_._3_._peg_._770, 1423790_._3_._peg_._917, 1423790_._3_._peg_._493, 1423790_._3_._peg_._444, 1423790_._3_._peg_._951, 1423790_._3_._peg_._491, 1423790_._3_._peg_._662, 1423790_._3_._peg_._1556, 1423790_._3_._peg_._492, 1423790_._3_._peg_._1222, 1423790_._3_._peg_._817, 1423790_._3_._peg_._1822, 1423790_._3_._peg_._792, 1423790_._3_._peg_._166, 1423790_._3_._peg_._1327, 1423790_._3_._peg_._694